One subsystem of Generic genome-scale metabolic model of Homo sapiens (QuantitativeBiology/ai-hackathon-humangem), a genome-scale metabolic model of Homo sapiens: 94 reactions and 122 genes.

1. retinol: NADP+ oxidoreductase, EC 1.1.1.300
   NADP+ + retinol → H+ + NADPH + retinal  (endoplasmic reticulum)
   Genes: RDH11 or DHRS9 or RDH8 or RDH10 or RDH12 or DHRS3

2. retinal:NAD+ oxidoreductase, EC 1.2.1.36
   H2O + NAD+ + retinal → 2 H+ + NADH + retinoate  (endoplasmic reticulum)
   Genes: ALDH1A2 or ALDH1A1

3. unspecific monooxygenase (retinoate), EC 1.14.14.1
   H+ + NADPH + O2 + retinoate → 18-hydroxy-all-trans-retinoate + H2O + NADP+  (endoplasmic reticulum)
   Genes: CYP3A43 or CYP2D6 or CYP3A5 or CYP2C18 or CYP2E1 or CYP2J2 or CYP1B1 or CYP2C9 or CYP2C8 or CYP1A1 or CYP1A2 or CYP4B1 or CYP2U1 or CYP3A4 or CYP3A7 or CYP2C19 or CYP2S1 or CYP4F11 or CYP4Z1 or CYP4F12 or CYP4F8 or CYP2B6 or CYP2F1 or CYP2A13 or CYP2A7 or CYP2A6
   Evidence: PMID 12091498, 10823918

4. 9-cis-retinoate to retinoate conversion
   9-cis-retinoate ⇌ retinoate  (endoplasmic reticulum)
   Evidence: PMID 9647871

5. 13-cis-retinoate to retinoate conversion
   13-cis-retinoate ⇌ retinoate  (endoplasmic reticulum)
   Evidence: PMID 9647871

6. retinal dehydrogenase (13-cis-retinal), EC 1.2.1.36
   13-cis-retinal + H2O + NAD+ ⇌ 2 H+ + NADH + retinoate  (endoplasmic reticulum)
   Genes: ALDH1A2 or ALDH1A1
   Evidence: PMID 10559215

7. cytochrome P450 (retinoate), EC 1.14.-.-
   H+ + NADPH + O2 + retinoate → 4-hydroxy-all-trans-retinoate + H2O + NADP+  (endoplasmic reticulum)
   Genes: CYP26A1 or CYP26C1
   Evidence: PMID 14532297

8. cytochrome P450 (4-hydroxy-all-trans-retinoate), EC 1.14.-.-
   4-hydroxy-all-trans-retinoate + H+ + NADPH + O2 → 4-oxo-all-trans-retinoate + 2 H2O + NADP+  (endoplasmic reticulum)
   Genes: CYP26B1 or CYP26C1
   Evidence: PMID 14532297

9. glucuronosyltransferase (4-hydroxy-all-trans-retinoate), EC 2.4.1.17
   4-hydroxy-all-trans-retinoate + UDP-glucuronate → H+ + rac-4-hydroxy-4-O-(beta-D-glucuronide)-all-trans-retinoate + UDP  (endoplasmic reticulum)
   Genes: UGT2B10 or UGT2A3 or UGT2B28 or UGT3A1 or UGT2B4 or UGT1A6 or UGT3A2 or UGT2B7 or UGT2A1 or UGT2B15 or UGT2B17 or UGT2B11 or UGT1A5 or UGT1A9 or UGT1A1 or UGT1A8 or UGT1A10 or UGT1A3 or UGT1A7 or UGT1A4

10. glucuronosyltransferase (retinoate), EC 2.4.1.17
   retinoate + UDP-glucuronate → retinoyl-glucuronide + UDP  (endoplasmic reticulum)
   Genes: UGT1A1 or UGT1A8 or UGT1A10

11. cytochrome P450 (retinal), EC 1.14.14.1
   H+ + NADPH + O2 + retinal → 4-OH-retinal + H2O + NADP+  (endoplasmic reticulum)
   Genes: CYP1A2
   Evidence: PMID 9647871

12. retinol binding protein (retinal)
   retinal → 9-cis-retinal  (endoplasmic reticulum)
   Genes: RBP2 or RBP1
   Evidence: PMID 9647871

13. retinal dehydrogenase (9-cis-retinal), EC 1.2.1.36
   9-cis-retinal + H2O + NAD+ ⇌ 9-cis-retinoate + 2 H+ + NADH  (endoplasmic reticulum)
   Genes: ALDH1A2 or ALDH1A1
   Evidence: PMID 11007799, 11279029, 10559215

14. cytochrome P450 (9-cis-retinoate), EC 1.14.-.-
   9-cis-retinoate + H+ + NADPH + O2 → H2O + NADP+ + 4-hydroxy-9-cis-retinoate  (endoplasmic reticulum)
   Genes: CYP2C9 or CYP2C8 or CYP3A4 or CYP3A7 or CYP26A1 or CYP26C1
   Evidence: PMID 11911845, 29476041, 14532297

15. cytochrome P450 (4-hydroxy-9-cis-retinoate), EC 1.14.-.-
   H+ + NADPH + O2 + 4-hydroxy-9-cis-retinoate → 4-oxo-9-cis-retinoate + 2 H2O + NADP+  (endoplasmic reticulum)
   Genes: CYP2C9 or CYP2C8 or CYP3A4 or CYP26C1
   Evidence: PMID 11911845, 14532297
   Note: CYP26C1 is the enzyme curated for this step (RHEA:75855, PMID:14532297); the other isoforms rest on correlation with CYP activities in human liver microsomes (PMID:11911845).

16. glucuronosyltransferase (4-oxo-9-cis-retinoate), EC 2.4.1.17
   4-oxo-9-cis-retinoate + UDP-glucuronate → 4-oxo-9-cis-retinoyl-beta-glucuronide + UDP  (endoplasmic reticulum)
   Genes: UGT2B10 or UGT2A3 or UGT2B28 or UGT3A1 or UGT2B4 or UGT1A6 or UGT3A2 or UGT2B7 or UGT2A1 or UGT2B15 or UGT2B17 or UGT2B11 or UGT1A5 or UGT1A9 or UGT1A1 or UGT1A8 or UGT1A10 or UGT1A3 or UGT1A7 or UGT1A4
   Evidence: PMID 8295481

17. glucuronosyltransferase (9-cis-retinoate), EC 2.4.1.17
   9-cis-retinoate + UDP-glucuronate → 9-cis-retinoyl-beta-D-glucuronide + UDP  (endoplasmic reticulum)
   Genes: UGT2B10 or UGT2A3 or UGT2B28 or UGT3A1 or UGT2B4 or UGT1A6 or UGT3A2 or UGT2B7 or UGT2A1 or UGT2B15 or UGT2B17 or UGT2B11 or UGT1A5 or UGT1A9 or UGT1A1 or UGT1A8 or UGT1A10 or UGT1A3 or UGT1A7 or UGT1A4
   Evidence: PMID 8295481

18. cytochrome P450 (9-cis-retinal), EC 1.14.14.1
   9-cis-retinal + H+ + NADPH + O2 → 4-OH-9-cis-retinal + H2O + NADP+  (endoplasmic reticulum)
   Genes: CYP1A2
   Evidence: PMID 9647871

19. cytochrome P450 (4-OH-9-cis-retinal), EC 1.14.14.1
   4-OH-9-cis-retinal + H+ + NADPH + O2 → 4-oxo-9-cis-retinal + 2 H2O + NADP+  (endoplasmic reticulum)
   Genes: CYP1A2

20. 13-cis-retinal to retinal conversion
   13-cis-retinal ⇌ retinal  (endoplasmic reticulum)
   Evidence: PMID 9647871

21. retinol:NAD+ oxidoreductase, EC 1.1.1.1, 1.1.1.105
   NAD+ + retinol → H+ + NADH + retinal  (endoplasmic reticulum)
   Genes: HSD17B6 or RDH5 or SDR16C5 or ADH6 or ADH1A or ADH7 or ADH1B or ADH5 or ADH4 or ADH1C

22. cytochrome P450 (retinol), EC 1.14.-.-
   H+ + NADPH + O2 + retinol → 4-hydroxyvitamin A1 + H2O + NADP+  (endoplasmic reticulum)
   Genes: CYP26B1
   Evidence: PMID 9581846

23. 9-cis-retinol:NAD+ oxidoreductase, EC 1.1.1.105
   9-cis-retinal + H+ + NADH ⇌ 9-cis-retinol + NAD+  (cytosol)
   Genes: HSD17B6 or RDH5 or RDH16 or RLBP1 or DHRS4 or DHRS4L2 or ADH4 or RBP3

24. cytochrome P450 (9-cis-retinal), EC 1.14.14.1
   9-cis-retinal + H+ + NADPH + O2 → 4-OH-9-cis-retinal + H2O + NADP+  (cytosol)
   Genes: CYP1A2
   Evidence: PMID 9647871

25. cytochrome P450 (4-OH-9-cis-retinal), EC 1.14.14.1
   4-OH-9-cis-retinal + H+ + NADPH + O2 → 4-oxo-9-cis-retinal + 2 H2O + NADP+  (cytosol)
   Genes: CYP1A2

26. 9,13-cis-retinoate to 9-cis-retinoate conversion, EC 5.-.-.-
   9,13-cis-retinoate ⇌ 9-cis-retinoate  (cytosol)
   Evidence: PMID 9380738

27. 9-cis-retinoate to retinoate conversion
   9-cis-retinoate ⇌ retinoate  (cytosol)
   Evidence: PMID 9647871

28. unspecific monooxygenase (retinoate), EC 1.14.14.1
   H+ + NADPH + O2 + retinoate → 18-hydroxy-all-trans-retinoate + H2O + NADP+  (cytosol)
   Genes: CYP3A43 or CYP2D6 or CYP3A5 or CYP2C18 or CYP2E1 or CYP2J2 or CYP1B1 or CYP2C9 or CYP2C8 or CYP1A1 or CYP1A2 or CYP4B1 or CYP3A4 or CYP3A7 or CYP2C19 or CYP2S1 or CYP4F11 or CYP4Z1 or CYP4F12 or CYP4F8 or CYP2B6 or CYP2F1 or CYP2A13 or CYP2A7 or CYP2A6
   Evidence: PMID 12091498, 10823918

29. 13-cis-retinoate to retinoate conversion
   13-cis-retinoate ⇌ retinoate  (cytosol)
   Evidence: PMID 9647871

30. cytochrome P450 (retinoate), EC 1.14.-.-
   H+ + NADPH + O2 + retinoate → 4-hydroxy-all-trans-retinoate + H2O + NADP+  (cytosol)
   Genes: CYP26A1 or CYP2C9 or CYP2C8 or CYP26C1
   Evidence: PMID 22020119, 11093772, 10484078, 14532297

31. cytochrome P450 (4-hydroxy-all-trans-retinoate), EC 1.14.-.-
   4-hydroxy-all-trans-retinoate + H+ + NADPH + O2 → 4-oxo-all-trans-retinoate + 2 H2O + NADP+  (cytosol)
   Genes: CYP26B1 or CYP26C1
   Evidence: PMID 14532297

32. 4-oxo-13-cis-retinoate to 4-oxo-all-trans-retinoate conversion
   4-oxo-13-cis-retinoate ⇌ 4-oxo-all-trans-retinoate  (cytosol)
   Evidence: PMID 1599515, 6120808
   Note: The isomerisation is documented in rat in vivo (PMID:1599515); whether it occurs in human, or is an artefact of analysis, is not resolved (PMID:6120808).

33. glucuronosyltransferase (4-hydroxy-all-trans-retinoate), EC 2.4.1.17
   4-hydroxy-all-trans-retinoate + UDP-glucuronate → H+ + rac-4-hydroxy-4-O-(beta-D-glucuronide)-all-trans-retinoate + UDP  (cytosol)
   Genes: UGT2B10 or UGT2A3 or UGT2B28 or UGT3A1 or UGT2B4 or UGT1A6 or UGT3A2 or UGT2B7 or UGT2A1 or UGT2B15 or UGT2B17 or UGT2B11 or UGT1A5 or UGT1A9 or UGT1A1 or UGT1A8 or UGT1A10 or UGT1A3 or UGT1A7 or UGT1A4

34. retinoate reduction
   2 H+ + NADPH + retinoate ⇌ H2O + NADP+ + retinal  (cytosol)

35. retinal:NAD+ oxidoreductase, EC 1.2.1.36
   H2O + NAD+ + retinal → 2 H+ + NADH + retinoate  (cytosol)
   Genes: ALDH1A2 or ALDH1A1 or ALDH1A3

36. retinoate activation
   ATP + CoA + retinoate → AMP + PPi + retinoyl-CoA  (cytosol)

37. cytochrome P450 (retinal), EC 1.14.14.1
   H+ + NADPH + O2 + retinal → 4-OH-retinal + H2O + NADP+  (cytosol)
   Genes: CYP1A2
   Evidence: PMID 9647871

38. all-trans-Retinal 11-cis-trans-isomerase
   retinal → 11-cis-retinal  (cytosol)
   Genes: RBP2 or RBP1

39. 11-cis-retinol:NAD+ oxidoreductase, EC 1.1.1.105
   11-cis-retinal + H+ + NADH ⇌ 11-cis-retinol + NAD+  (cytosol)
   Genes: HSD17B6 or RDH5 or RDH16 or RLBP1 or DHRS4 or DHRS4L2 or RBP3

40. phosphatidylcholine:retinol O-acyltransferase, EC 2.3.1.135, 2.3.1.75
   11-cis-retinol + PC-LD pool → 1-lysolecithin pool + retinyl-ester  (cytosol)
   Genes: DGAT2 or RBP2 or RBP1 or LRAT or AWAT2 or DGAT1 or AWAT1

41. carboxylesterase (retinyl-ester), EC 3.1.1.1, 3.1.1.3
   H2O + retinyl-ester → H+ + retinol + fatty acid pool  (cytosol)
   Genes: PNPLA4 or LIPE or PNPLA3 or LIPG or AADAC or DAGLA or RBP4 or CES5A or DAGLB or LIPC or CEL or CES3 or CES2 or PNLIP or PNPLA2 or LIPF or PNLIPRP1 or CES1 or PNLIPRP3 or PNLIPRP2

42. retinol: NADP+ oxidoreductase, EC 1.1.1.300
   NADP+ + retinol → H+ + NADPH + retinal  (cytosol)
   Genes: RDH11 or DHRS9 or RDH8 or RDH10 or RDH12 or DHRS3

43. 13-cis-retinal to retinal conversion
   13-cis-retinal ⇌ retinal  (cytosol)
   Evidence: PMID 9647871

44. APE hydrolysis
   APE + H+ + H2O ⇌ PE-LD pool + retinal  (cytosol)

45. A2PE-H2 hydrolysis
   A2PE-H2 + H2O ⇌ APE + H+ + retinal  (cytosol)

46. 9-cis-retinal to retinal conversion
   9-cis-retinal ⇌ retinal  (cytosol)

47. retinol:NAD+ oxidoreductase, EC 1.1.1.1, 1.1.1.105
   NAD+ + retinol → H+ + NADH + retinal  (cytosol)
   Genes: HSD17B6 or RDH5 or SDR16C5 or ADH6 or ADH1A or ADH7 or ADH1B or ADH5 or ADH4 or ADH1C

48. cytochrome P450 (retinol), EC 1.14.-.-
   NADPH + O2 + retinol → 4-oxoretinol + H+ + H2O + NADP+  (cytosol)
   Genes: CYP26A1

49. phosphatidylcholine:retinol O-acyltransferase, EC 2.3.1.135, 2.3.1.75
   PC-LD pool + retinol → 1-lysolecithin pool + retinyl-ester  (cytosol)
   Genes: DGAT2 or RBP2 or RBP1 or LRAT or AWAT2 or DGAT1

50. all-trans-retinyl ester acylhydrolase, 11-cis-retinol forming, EC 3.1.1.64
   H2O + retinyl-ester → 11-cis-retinol + H+ + fatty acid pool  (cytosol)
   Genes: RPE65

51. Palmitoyl-CoA:retinol O-acyltransferase, EC 2.3.1.75, 2.3.1.76, 2.3.1.135
   11-cis-retinol + palmitoyl-CoA ⇌ 11-cis-retinyl-palmitate + CoA  (cytosol)
   Genes: DGAT2 or LRAT or AWAT2 or DGAT1 or AWAT1

52. 11-cis-retinol: NADP+ oxidoreductase, EC 1.1.1.105
   11-cis-retinal + H+ + NADPH ⇌ 11-cis-retinol + NADP+  (cytosol)
   Genes: HSD17B6 or RDH5 or RDH16 or RLBP1 or DHRS4 or DHRS4L2 or RBP3

53. all-trans-Retinol 11-cis-trans-isomerase
   11-cis-retinol ⇌ retinol  (cytosol)

54. scavenger receptor class F (retinol), EC 4.2.1.-
   retinol → anhydroretinol + H2O  (cytosol)
   Genes: SCARF2
   Evidence: PMID 9581846

55. cytochrome P450 (retinol), EC 1.14.-.-
   H+ + NADPH + O2 + retinol → 4-hydroxyvitamin A1 + H2O + NADP+  (cytosol)
   Genes: CYP26B1
   Evidence: PMID 9581846

56. retinol binding protein (retinol)
   retinol → 9-cis-retinol  (cytosol)
   Genes: RBP2 or RBP1

57. retinol binding protein (retinol)
   retinol → 13-cis-retinol  (cytosol)
   Genes: RBP2 or RBP1

58. retinol dehydrogenase (13-cis-retinal), EC 1.1.1.315
   13-cis-retinal + H+ + NADH ⇌ 13-cis-retinol + NAD+  (cytosol)
   Genes: RDH5

59. cytochrome P450 (9-cis-retinoate), EC 1.14.-.-
   9-cis-retinoate + H+ + NADPH + O2 → H2O + NADP+ + 4-hydroxy-9-cis-retinoate  (cytosol)
   Genes: CYP2C9 or CYP2C8 or CYP3A4 or CYP3A7 or CYP26A1 or CYP26C1
   Evidence: PMID 11911845, 29476041, 14532297

60. cytochrome P450 (4-hydroxy-9-cis-retinoate), EC 1.14.-.-
   H+ + NADPH + O2 + 4-hydroxy-9-cis-retinoate → 4-oxo-9-cis-retinoate + 2 H2O + NADP+  (cytosol)
   Genes: CYP2C9 or CYP2C8 or CYP3A4 or CYP26C1
   Evidence: PMID 11911845, 14532297
   Note: CYP26C1 is the enzyme curated for this step (RHEA:75855, PMID:14532297); the other isoforms rest on correlation with CYP activities in human liver microsomes (PMID:11911845).

61. glucuronosyltransferase (4-oxo-9-cis-retinoate), EC 2.4.1.17
   4-oxo-9-cis-retinoate + UDP-glucuronate ⇌ 4-oxo-9-cis-retinoyl-beta-glucuronide + UDP  (cytosol)
   Genes: UGT2B10 or UGT2A3 or UGT2B28 or UGT3A1 or UGT2B4 or UGT1A6 or UGT3A2 or UGT2B7 or UGT2A1 or UGT2B15 or UGT2B17 or UGT2B11 or UGT1A5 or UGT1A9 or UGT1A1 or UGT1A8 or UGT1A10 or UGT1A3 or UGT1A7 or UGT1A4
   Evidence: PMID 8295481

62. 4-oxo-9-cis-retinoate reduction, EC 1.1.1.-
   4-oxo-9-cis-retinoate + H+ + NADPH ⇌ 9-cis-4-oxo-13,14-dihydro-retinoate + NADP+  (cytosol)
   Genes: HTATIP2 or MDH1B or RDH12 or CBR4 or CTBP1 or RDH13 or BDH2 or HSD11B1L or SDR9C7 or SDR16C5 or HSD11B2 or SDR42E2 or SDR42E1 or WWOX or AKR1C1 or ADH5 or AKR1B10 or HSD17B11 or AKR1C4 or HSD17B8 or AKR1B15 or RDH14
   Evidence: PMID 12117568

63. glucuronosyltransferase (9-cis-retinoate), EC 2.4.1.17
   9-cis-retinoate + UDP-glucuronate → 9-cis-retinoyl-beta-D-glucuronide + UDP  (cytosol)
   Genes: UGT2B10 or UGT2A3 or UGT2B28 or UGT3A1 or UGT2B4 or UGT1A6 or UGT3A2 or UGT2B7 or UGT2A1 or UGT2B15 or UGT2B17 or UGT2B11 or UGT1A5 or UGT1A9 or UGT1A1 or UGT1A8 or UGT1A10 or UGT1A3 or UGT1A7 or UGT1A4
   Evidence: PMID 8295481

64. retinal dehydrogenase (13-cis-retinal), EC 1.2.1.36
   13-cis-retinal + H2O + NAD+ ⇌ 13-cis-retinoate + 2 H+ + NADH  (cytosol)
   Genes: ALDH1A2 or ALDH1A1
   Evidence: PMID 10559215, 11007799

65. glucuronosyltransferase (13-cis-retinoate), EC 2.4.1.17
   13-cis-retinoate + UDP-glucuronate → 13-cis-retinoyl-glucuronide + UDP  (cytosol)
   Genes: UGT2B10 or UGT2A3 or UGT2B28 or UGT3A1 or UGT2B4 or UGT1A6 or UGT3A2 or UGT2B7 or UGT2A1 or UGT2B15 or UGT2B17 or UGT2B11 or UGT1A5 or UGT1A9 or UGT1A1 or UGT1A8 or UGT1A10 or UGT1A3 or UGT1A7 or UGT1A4
   Evidence: PMID 10702251

66. cytochrome P450 (13-cis-retinoate), EC 1.14.-.-
   13-cis-retinoate + H+ + NADPH + O2 → H2O + NADP+ + 4-hydroxy-13-cis-retinoate  (cytosol)
   Genes: CYP3A4 or CYP2C8 or CYP3A7 or CYP2C9 or CYP2B6 or CYP2C19 or CYP3A5 or CYP26A1 or CYP26C1
   Evidence: PMID 11911845, 20421446, 25039756, 29476041
   Note: CYP1B1 and CYP4A11 had the lowest activities in a single-CYP screen (PMID:11911845) without later confirmation and are not included.

67. cytochrome P450 (4-hydroxy-13-cis-retinoate), EC 1.14.-.-
   H+ + NADPH + O2 + 4-hydroxy-13-cis-retinoate → 4-oxo-13-cis-retinoate + 2 H2O + NADP+  (cytosol)
   Genes: CYP3A4 or CYP2C8 or CYP3A5 or CYP2C19 or CYP2B6 or CYP2C9
   Evidence: PMID 11911845, 25039756
   Note: Single-isoform evidence: recombinant CYP3A4, CYP2C8, CYP2C19, CYP3A5, CYP2C9 and CYP2B6 form 4-oxo-13-cis-retinoate from 13-cis-retinoate through the 4-hydroxy intermediate (PMID:25039756). CYP3A7 has data for the 4-hydroxylation only (PMID:11911845).

68. cytochrome P450 (13-cis-retinoate), EC 1.14.-.-
   13-cis-retinoate + H+ + NADPH + O2 → 5,6-epoxy-13-cis-retinoate + H2O + NADP+  (cytosol)
   Genes: CYP26B1
   Evidence: PMID 11221542

69. glucuronosyltransferase (5,6-epoxy-13-cis-retinoate), EC 2.4.1.17
   5,6-epoxy-13-cis-retinoate + UDP-glucuronate → rac-5,6-epoxy-retinoyl-beta-D-glucuronide + UDP  (cytosol)
   Genes: UGT2B10 or UGT2A3 or UGT2B28 or UGT3A1 or UGT2B4 or UGT1A6 or UGT3A2 or UGT2B7 or UGT2A1 or UGT2B15 or UGT2B17 or UGT2B11 or UGT1A5 or UGT1A9 or UGT1A1 or UGT1A8 or UGT1A10 or UGT1A3 or UGT1A7 or UGT1A4
   Evidence: PMID 10702251

70. cytochrome P450 (13-cis-retinoate), EC 1.14.-.-
   13-cis-retinoate + H+ + NADPH + O2 → 5,8-epoxy-13-cis-retinoate + H2O + NADP+  (cytosol)
   Genes: CYP26B1
   Evidence: PMID 11221542

71. 13-cis-retinal oxidation
   13-cis-retinal + H2O + NADP+ ⇌ 13-cis-retinoate + 2 H+ + NADPH  (cytosol)

72. retinal dehydrogenase (13-cis-retinal), EC 1.2.1.36
   13-cis-retinal + H2O + NAD+ ⇌ 13-cis-retinoate + 2 H+ + NADH  (endoplasmic reticulum)
   Genes: ALDH1A2 or ALDH1A1
   Evidence: PMID 10559215, 11007799

73. glucuronosyltransferase (13-cis-retinoate), EC 2.4.1.17
   13-cis-retinoate + UDP-glucuronate → 13-cis-retinoyl-beta-D-glucuronide + UDP  (endoplasmic reticulum)
   Genes: UGT2B10 or UGT2A3 or UGT2B28 or UGT3A1 or UGT2B4 or UGT1A6 or UGT3A2 or UGT2B7 or UGT2A1 or UGT2B15 or UGT2B17 or UGT2B11 or UGT1A5 or UGT1A9 or UGT1A1 or UGT1A8 or UGT1A10 or UGT1A3 or UGT1A7 or UGT1A4
   Evidence: PMID 10702251

74. cytochrome P450 (13-cis-retinoate), EC 1.14.-.-
   13-cis-retinoate + H+ + NADPH + O2 → H2O + NADP+ + 4-hydroxy-13-cis-retinoate  (endoplasmic reticulum)
   Genes: CYP3A4 or CYP2C8 or CYP3A7 or CYP2C9 or CYP2B6 or CYP2C19 or CYP3A5 or CYP26A1 or CYP26C1
   Evidence: PMID 11911845, 20421446, 25039756, 29476041
   Note: CYP1B1 and CYP4A11 had the lowest activities in a single-CYP screen (PMID:11911845) without later confirmation and are not included.

75. cytochrome P450 (4-hydroxy-13-cis-retinoate), EC 1.14.-.-
   H+ + NADPH + O2 + 4-hydroxy-13-cis-retinoate → 4-oxo-13-cis-retinoate + 2 H2O + NADP+  (endoplasmic reticulum)
   Genes: CYP3A4 or CYP2C8 or CYP3A5 or CYP2C19 or CYP2B6 or CYP2C9
   Evidence: PMID 11911845, 25039756
   Note: Single-isoform evidence: recombinant CYP3A4, CYP2C8, CYP2C19, CYP3A5, CYP2C9 and CYP2B6 form 4-oxo-13-cis-retinoate from 13-cis-retinoate through the 4-hydroxy intermediate (PMID:25039756). CYP3A7 has data for the 4-hydroxylation only (PMID:11911845).

76. cytochrome P450 (13-cis-retinoate), EC 1.14.-.-
   13-cis-retinoate + H+ + NADPH + O2 → 5,6-epoxy-13-cis-retinoate + H2O + NADP+  (endoplasmic reticulum)
   Genes: CYP26B1
   Evidence: PMID 11221542

77. glucuronosyltransferase (5,6-epoxy-13-cis-retinoate), EC 2.4.1.17
   5,6-epoxy-13-cis-retinoate + UDP-glucuronate → rac-5,6-epoxy-retinoyl-beta-D-glucuronide + UDP  (endoplasmic reticulum)
   Genes: UGT2B10 or UGT2A3 or UGT2B28 or UGT3A1 or UGT2B4 or UGT1A6 or UGT3A2 or UGT2B7 or UGT2A1 or UGT2B15 or UGT2B17 or UGT2B11 or UGT1A5 or UGT1A9 or UGT1A1 or UGT1A8 or UGT1A10 or UGT1A3 or UGT1A7 or UGT1A4
   Evidence: PMID 10702251

78. glucuronosyltransferase (13-cis-retinoate), EC 2.4.1.17
   13-cis-retinoate + UDP-glucuronate → 13-cis-retinoyl-glucuronide + UDP  (endoplasmic reticulum)
   Genes: UGT1A1 or UGT1A8 or UGT1A10

79. cytochrome P450 (13-cis-retinal), EC 1.14.-.-
   13-cis-retinal + H+ + NADPH + O2 → 4-OH-13-cis-retinal + H2O + NADP+  (cytosol)
   Genes: CYP26A1
   Evidence: PMID 9647871

80. cytochrome P450 (13-cis-retinal), EC 1.14.-.-
   13-cis-retinal + H+ + NADPH + O2 → 4-OH-13-cis-retinal + H2O + NADP+  (endoplasmic reticulum)
   Genes: CYP26A1
   Evidence: PMID 9647871

81. A2PE-H2 to A2PE conversion
   A2PE-H2 + FAD ⇌ A2PE + FADH2  (cytosol)

82. A2PE hydrolysis
   A2PE + H2O ⇌ H+ + N-retinylidene-N-retinylethanolamine + phosphatidate-LD-PE pool  (cytosol)

83. N-retinylidene-N-retinylethanolamine to iso-A2E(13-cis) conversion
   N-retinylidene-N-retinylethanolamine ⇌ iso-A2E(13-cis)  (cytosol)
   Evidence: PMID 10852960, 11756445, 11756445

84. N-retinylidene-N-retinylethanolamine to iso-A2E(11-cis) conversion
   N-retinylidene-N-retinylethanolamine ⇌ iso-A2E(11-cis)  (cytosol)
   Evidence: PMID 11756445, 10852960

85. N-retinylidene-N-retinylethanolamine to iso-A2E(9-cis) conversion
   N-retinylidene-N-retinylethanolamine ⇌ iso-A2E(9-cis)  (cytosol)
   Evidence: PMID 10852960, 11756445

86. N-retinylidene-N-retinylethanolamine to iso-A2E(9,13-di-cis) conversion
   N-retinylidene-N-retinylethanolamine ⇌ iso-A2E(9,13-di-cis)  (cytosol)
   Evidence: PMID 11756445, 10852960, 11756445

87. beta-carotene:oxygen 15,15'-oxidoreductase (bond-cleaving), EC 3.1.6.14
   beta-carotene + O2 → 2 retinal  (cytosol)
   Genes: BCO1

88. MAR20001, EC 1.1.1.105
   NAD+ + retinol → H+ + NADH + retinal  (nucleus)
   Genes: ADH4

89. MAR20011, EC 1.2.1.36
   H2O + NAD+ + retinal → 2 H+ + NADH + retinoate  (nucleus)
   Genes: ALDH1A3

90. MAR20003, EC 1.1.1.315
   9-cis-retinol + NAD+ → 9-cis-retinal + H+ + NADH  (nucleus)
   Genes: ADH4

91. MAR20007, EC 1.1.1.105
   20-HETE + NAD+ → H+ + NADH + 20-oxo-(5Z,8Z,11Z,14Z)-eicosatetraenoate  (nucleus)
   Genes: ADH4

92. MAR20005, EC 1.1.1.105
   H2O + NAD+ + 20-oxo-(5Z,8Z,11Z,14Z)-eicosatetraenoate → 2 H+ + NADH + (5Z,8Z,11Z,14Z)-eicosatetraenedioate  (nucleus)
   Genes: ADH4

93. MAR20008, EC 1.1.1.-
   20-HETE + NAD+ → H+ + NADH + 20-oxo-(5Z,8Z,11Z,14Z)-eicosatetraenoate  (cytosol)
   Genes: ADH4 or ADH5

94. MAR20006, EC 1.1.1.-
   H2O + NAD+ + 20-oxo-(5Z,8Z,11Z,14Z)-eicosatetraenoate → 2 H+ + NADH + (5Z,8Z,11Z,14Z)-eicosatetraenedioate  (cytosol)
   Genes: ADH4 or ADH5

Subsystem: Retinol metabolism